Metabolic pathways - Pontibacter korlensis (part 5 of 7)
KEGG pathway pko01100
Organism: Pontibacter korlensis (Prokaryotes > Bacteria > Bacteroidota > Pontibacter)
Genes are placed on KEGG's reference pathway by orthology. The organism may not use every step.

Further reactions
* (S)-Hydroxydecanoyl-CoA <=> 3-Oxodecanoyl-CoA. (S)-Hydroxydecanoyl-CoA + NAD+ <=> 3-Oxodecanoyl-CoA + NADH + H+ (R04743, EC 1.1.1.35). Catalysed by 3-hydroxyacyl-CoA dehydrogenase: PKOR_04355.
* 3-Oxodecanoyl-CoA <=> Octanoyl-CoA + Acetyl-CoA. Octanoyl-CoA + Acetyl-CoA <=> CoA + 3-Oxodecanoyl-CoA (R03778, EC 2.3.1.16). Catalysed by acetyl-CoA acyltransferase: PKOR_04350.
* (S)-3-Hydroxyoctanoyl-CoA <=> 3-Oxooctanoyl-CoA. (S)-3-Hydroxyoctanoyl-CoA + NAD+ <=> 3-Oxooctanoyl-CoA + NADH + H+ (R04745, EC 1.1.1.35). Catalysed by 3-hydroxyacyl-CoA dehydrogenase: PKOR_04355.
* 3-Oxooctanoyl-CoA <=> Hexanoyl-CoA + Acetyl-CoA. Hexanoyl-CoA + Acetyl-CoA <=> CoA + 3-Oxooctanoyl-CoA (R04747, EC 2.3.1.16). Catalysed by acetyl-CoA acyltransferase: PKOR_04350.
* (S)-Hydroxyhexanoyl-CoA <=> 3-Oxohexanoyl-CoA. (S)-Hydroxyhexanoyl-CoA + NAD+ <=> 3-Oxohexanoyl-CoA + NADH + H+ (R04748, EC 1.1.1.35). Catalysed by 3-hydroxyacyl-CoA dehydrogenase: PKOR_04355.
* 3-Oxohexanoyl-CoA <=> Butanoyl-CoA + Acetyl-CoA. Acetyl-CoA + Butanoyl-CoA <=> CoA + 3-Oxohexanoyl-CoA (R01177, EC 2.3.1.16, 2.3.1.9). Catalysed by acetyl-CoA C-acetyltransferase: PKOR_14875; acetyl-CoA acyltransferase: PKOR_04350.
* Crotonoyl-CoA <=> (S)-3-Hydroxybutanoyl-CoA. (S)-3-Hydroxybutanoyl-CoA <=> Crotonoyl-CoA + H2O (R03026, EC 4.2.1.150). Catalysed by short-chain-enoyl-CoA hydratase: PKOR_03870.
* (S)-3-Hydroxybutanoyl-CoA <=> Acetoacetyl-CoA. (S)-3-Hydroxybutanoyl-CoA + NAD+ <=> Acetoacetyl-CoA + NADH + H+ (R01975, EC 1.1.1.35). Catalysed by 3-hydroxyacyl-CoA dehydrogenase: PKOR_04355.
* Acetoacetyl-CoA <=> Acetyl-CoA. 2 Acetyl-CoA <=> CoA + Acetoacetyl-CoA (R00238, EC 2.3.1.16, 2.3.1.9). Catalysed by acetyl-CoA C-acetyltransferase: PKOR_14875; acetyl-CoA acyltransferase: PKOR_04350.
* 3-Oxopropanoate <=> 3-Hydroxypropanoate. 3-Hydroxypropanoate + NADP+ <=> 3-Oxopropanoate + NADPH + H+ (R09289, EC 1.1.1.-). Catalysed by 3-hydroxy acid dehydrogenase / malonic semialdehyde reductase: PKOR_10310.
* 2-Hydroxymuconate semialdehyde <=> 2-Hydroxymuconate. 2-Hydroxymuconate semialdehyde + NAD+ + H2O <=> 2-Hydroxymuconate + NADH + H+ (R02762, EC 1.2.1.85). Catalysed by aminomuconate-semialdehyde/2-hydroxymuconate-6-semialdehyde dehydrogenase: PKOR_07060.
* 2-Hydroxy-5-methyl-cis,cis-muconic semialdehyde <=> 2-Hydroxy-5-methyl-cis,cis-muconate. 2-Hydroxy-5-methyl-cis,cis-muconic semialdehyde + NAD+ + H2O <=> 2-Hydroxy-5-methyl-cis,cis-muconate + NADH + H+ (R05353, EC 1.2.1.85). Catalysed by aminomuconate-semialdehyde/2-hydroxymuconate-6-semialdehyde dehydrogenase: PKOR_07060.
* 3-Oxo-OPC8-CoA <=> OPC6-CoA. OPC6-CoA + Acetyl-CoA <=> CoA + 3-Oxo-OPC8-CoA (R07891, EC 2.3.1.16). Catalysed by acetyl-CoA acyltransferase: PKOR_04350.
* 3-Oxo-OPC6-CoA <=> OPC4-CoA. OPC4-CoA + Acetyl-CoA <=> CoA + 3-Oxo-OPC6-CoA (R07895, EC 2.3.1.16). Catalysed by acetyl-CoA acyltransferase: PKOR_04350.
* 3-Oxo-OPC4-CoA <=> (+)-7-Isojasmonic acid CoA. (+)-7-Isojasmonic acid CoA + Acetyl-CoA <=> CoA + 3-Oxo-OPC4-CoA (R07899, EC 2.3.1.16). Catalysed by acetyl-CoA acyltransferase: PKOR_04350.
* (2S)-Ethylmalonyl-CoA <=> (2R)-Ethylmalonyl-CoA (R09979, EC 5.1.99.1). Catalysed by methylmalonyl-CoA/ethylmalonyl-CoA epimerase: PKOR_22260.
* 2-Oxoglutarate <=> L-Glutamate. L-Glutamate + NADP+ + H2O <=> 2-Oxoglutarate + Ammonia + NADPH + H+ (R00248, EC 1.4.1.13, 1.4.1.3). Catalysed by glutamate dehydrogenase (NAD(P)+): PKOR_06940, PKOR_17540; glutamate synthase (NADPH) large chain: PKOR_14360; glutamate synthase (NADPH) small chain: gltD (PKOR_14355).
* D-Erythrose 4-phosphate + Glycerone phosphate <=> Sedoheptulose 1,7-bisphosphate. Sedoheptulose 1,7-bisphosphate <=> Glycerone phosphate + D-Erythrose 4-phosphate (R01829, EC 4.1.2.13). Catalysed by fructose-bisphosphate aldolase, class II: PKOR_19235; fructose-bisphosphate aldolase, class I: PKOR_03805.
* Uroporphyrinogen III <=> Precorrin 2. 2 S-Adenosyl-L-methionine + Uroporphyrinogen III <=> 2 S-Adenosyl-L-homocysteine + Precorrin 2 (R03194, EC 2.1.1.107). Catalysed by uroporphyrin-III C-methyltransferase: PKOR_12900.
* 5-Oxopentanoate <=> Glutarate. 5-Oxopentanoate + NAD+ + H2O <=> Glutarate + NADH + H+ (R02401, EC 1.2.1.20). Catalysed by succinate-semialdehyde dehydrogenase / glutarate-semialdehyde dehydrogenase: gabD (PKOR_20530).
* (S)-2-Hydroxyglutarate <=> 2-Oxoglutarate. (S)-2-Hydroxyglutarate + Quinone <=> 2-Oxoglutarate + Hydroquinone (R12217, EC 1.1.5.13). Catalysed by (S)-2-hydroxyglutarate dehydrogenase: PKOR_05865.
* Glutaryl-CoA <=> Crotonoyl-CoA. Glutaryl-CoA + Electron-transferring flavoprotein <=> Crotonoyl-CoA + Reduced electron-transferring flavoprotein + CO2 (R02488, EC 1.3.8.6). Catalysed by glutaryl-CoA dehydrogenase: PKOR_08900.
* L-2-Aminoadipate 6-semialdehyde <=> L-2-Aminoadipate (R13037). Catalysed by L-aminoadipate-semialdehyde dehydrogenase: PKOR_08720.
* Hydroxypyruvate <=> D-Glycerate. D-Glycerate + NAD+ <=> Hydroxypyruvate + NADH + H+ (R01388, EC 1.1.1.81). Catalysed by glyoxylate/hydroxypyruvate reductase: PKOR_20195.
* 2-Phosphoglycolate <=> Glycolate. 2-Phosphoglycolate + H2O <=> Glycolate + Orthophosphate (R01334, EC 3.1.3.18). Catalysed by phosphoglycolate phosphatase: PKOR_00475.
* Hydroxypyruvate <=> D-Glycerate. D-Glycerate + NADP+ <=> Hydroxypyruvate + NADPH + H+ (R01392, EC 1.1.1.79, 1.1.1.81). Catalysed by glyoxylate/hydroxypyruvate reductase: PKOR_20195.
* Uridine <=> alpha-D-Ribose 1-phosphate. Uridine + Orthophosphate <=> Uracil + alpha-D-Ribose 1-phosphate (R01876, EC 2.4.2.3). Catalysed by uridine phosphorylase: PKOR_10700.
* 2-Methoxy-6-all-trans-polyprenyl-1,4-benzoquinol <=> 5-Methoxy-2-methyl-3-(all-trans-polyprenyl)benzene-1,4-diol. S-Adenosyl-L-methionine + 2-Methoxy-6-all-trans-polyprenyl-1,4-benzoquinol <=> S-Adenosyl-L-homocysteine + 5-Methoxy-2-methyl-3-(all-trans-polyprenyl)benzene-1,4-diol (R09737, EC 2.1.1.201). Catalysed by demethylmenaquinone methyltransferase / 2-methoxy-6-polyprenyl-1,4-benzoquinol methylase: PKOR_10300.
* D-Xylulose <=> D-Xylulose 5-phosphate. ATP + D-Xylulose <=> ADP + D-Xylulose 5-phosphate (R01639, EC 2.7.1.17). Catalysed by xylulokinase: PKOR_02900.
* Cob(II)yrinate a,c diamide <=> Adenosyl cobyrinate a,c diamide. 2 ATP + 2 Cob(II)yrinate a,c diamide + [Reduced NADPH---hemoprotein reductase] <=> 2 Triphosphate + 2 Adenosyl cobyrinate a,c diamide + [Oxidized NADPH---hemoprotein reductase] (R12184, EC 2.5.1.17). Catalysed by cob(I)alamin adenosyltransferase: PKOR_10020.
* 4-Methylbenzyl alcohol <=> p-Tolualdehyde. 4-Methylbenzyl alcohol + NAD+ <=> p-Tolualdehyde + NADH + H+ (R05282, EC 1.1.1.90). Catalysed by aryl-alcohol dehydrogenase: PKOR_03265.
* 2-Methylbenzyl alcohol <=> 2-Methylbenzaldehyde. 2-Methylbenzyl alcohol + NAD+ <=> 2-Methylbenzaldehyde + NADH + H+ (R05348, EC 1.1.1.90). Catalysed by aryl-alcohol dehydrogenase: PKOR_03265.
* 3-Methylbenzyl alcohol <=> 3-Methylbenzaldehyde. 3-Methylbenzyl alcohol + NAD+ <=> 3-Methylbenzaldehyde + NADH + H+ (R05347, EC 1.1.1.90). Catalysed by aryl-alcohol dehydrogenase: PKOR_03265.
* Glycine <=> Iminoglycine. Glycine + Oxygen <=> Iminoglycine + Hydrogen peroxide (R07463, EC 1.4.3.19). Catalysed by glycine oxidase: PKOR_03980.
* (Z)-But-2-ene-1,2,3-tricarboxylate <=> (2S,3R)-3-Hydroxybutane-1,2,3-tricarboxylate. (2S,3R)-3-Hydroxybutane-1,2,3-tricarboxylate <=> (Z)-But-2-ene-1,2,3-tricarboxylate + H2O (R04425, EC 4.2.1.99). Catalysed by aconitate hydratase A / 2-methylisocitrate dehydratase: PKOR_21945.
* Oxaloacetate <=> L-Aspartate. L-Aspartate + 2-Oxoglutarate <=> Oxaloacetate + L-Glutamate (R00355, EC 2.6.1.1). Catalysed by aspartate aminotransferase: PKOR_05390, PKOR_10815, PKOR_17695.
* Pyruvate <=> L-Alanine. L-Alanine + 2-Oxoglutarate <=> Pyruvate + L-Glutamate (R00258, EC 2.6.1.2). Catalysed by alanine-synthesizing transaminase: PKOR_18005.
* Anthraniloyl-CoA <=> 2-Methylquinolin-4-ol. Anthraniloyl-CoA + 2 Malonyl-CoA <=> 2-Methylquinolin-4-ol + 3 CO2 + 3 CoA (R12049, EC 2.3.1.-). Catalysed by acyl carrier protein: PKOR_05135, PKOR_10535, PKOR_13590.
* Indoleglycerol phosphate <=> Indole. Indoleglycerol phosphate <=> Indole + D-Glyceraldehyde 3-phosphate (R02340, EC 4.2.1.20). Catalysed by tryptophan synthase alpha chain: PKOR_18975; tryptophan synthase beta chain: PKOR_18980.
* Acetate <=> Acetyl-CoA. ATP + Acetate + CoA <=> AMP + Diphosphate + Acetyl-CoA (R00235, EC 6.2.1.1). Catalysed by acetyl-CoA synthetase: PKOR_09980.
* 5,10-Methylenetetrahydrofolate <=> 5-Methyltetrahydrofolate. 5-Methyltetrahydrofolate + NAD+ <=> 5,10-Methylenetetrahydrofolate + NADH + H+ (R07168, EC 1.5.1.54). Catalysed by methylenetetrahydrofolate reductase (NADH): PKOR_05875.
* 2-Oxo-3-hydroxy-4-phosphobutanoate <=> O-Phospho-4-hydroxy-L-threonine. O-Phospho-4-hydroxy-L-threonine + 2-Oxoglutarate <=> 2-Oxo-3-hydroxy-4-phosphobutanoate + L-Glutamate (R05085, EC 2.6.1.52). Catalysed by phosphoserine aminotransferase: PKOR_02260.
* 3-Amino-2-oxopropyl phosphate <=> Pyridoxine phosphate. 3-Amino-2-oxopropyl phosphate + 1-Deoxy-D-xylulose 5-phosphate <=> Pyridoxine phosphate + Orthophosphate + 2 H2O (R05838, EC 2.6.99.2). Catalysed by pyridoxine 5-phosphate synthase: PKOR_04565.
* Pyridoxine phosphate <=> Pyridoxal phosphate. Pyridoxine phosphate + Oxygen <=> Hydrogen peroxide + Pyridoxal phosphate (R00278, EC 1.4.3.5). Catalysed by pyridoxamine 5'-phosphate oxidase: PKOR_18185.
* Thiamin monophosphate <=> Thiamine. Thiamin monophosphate + H2O <=> Thiamine + Orthophosphate (R02135, EC 3.1.3.1, 3.1.3.100). Catalysed by alkaline phosphatase: PKOR_11810; ribosome biogenesis GTPase / thiamine phosphate phosphatase: PKOR_10215.
* 2-trans,6-trans-Farnesal <=> Farnesoic acid. 2-trans,6-trans-Farnesal + NAD+ + H2O <=> Farnesoic acid + NADH + H+ (R08146, EC 1.2.1.3). Catalysed by aldehyde dehydrogenase (NAD+): PKOR_21585.
* L-Threonine <=> 2-Oxobutanoate. L-Threonine <=> 2-Oxobutanoate + Ammonia (R00996, EC 4.3.1.19). Catalysed by threonine dehydratase: PKOR_13910.
* (Gal)1 (GlcNAc)2 (S)1 <=> (Gal)1 (GlcNAc)1 (S)1. G13074 + H2O <=> G01391 + N-Acetyl-D-glucosamine (R07809, EC 3.2.1.52). Catalysed by hexosaminidase: PKOR_02990, PKOR_03015, PKOR_03590, PKOR_22940.
* (Gal)1 (GlcNAc)2 (S)2 <=> (Gal)1 (GlcNAc)1 (S)1. G13073 + H2O <=> G01391 + N-Acetyl-D-glucosamine 6-sulfate (R07810, EC 3.2.1.52). Catalysed by hexosaminidase: PKOR_02990, PKOR_03015, PKOR_03590, PKOR_22940.
* 7,8-Dihydroneopterin 3'-triphosphate <=> 6-Pyruvoyltetrahydropterin. 7,8-Dihydroneopterin 3'-triphosphate <=> 6-Pyruvoyltetrahydropterin + Triphosphate (R04286, EC 4.2.3.12). Catalysed by 6-pyruvoyltetrahydropterin/6-carboxytetrahydropterin synthase: PKOR_09705, PKOR_11110.
* Ammonia <=> L-Glutamine. ATP + L-Glutamate + Ammonia <=> ADP + Orthophosphate + L-Glutamine (R00253, EC 6.3.1.2). Catalysed by glutamine synthetase: PKOR_18675.
* N-Acetylornithine <=> L-Ornithine. N-Acetylornithine + H2O <=> Acetate + L-Ornithine (R00669, EC 3.5.1.16). Catalysed by acetylornithine deacetylase: PKOR_17830.
* Palmitoyl-CoA <=> 3-Dehydrosphinganine. Palmitoyl-CoA + L-Serine <=> 3-Dehydrosphinganine + CoA + CO2 (R01281, EC 2.3.1.50). Catalysed by serine palmitoyltransferase: PKOR_15435.
* L-Serine <=> Pyruvate. L-Serine <=> Pyruvate + Ammonia (R00220, EC 4.3.1.17, 4.3.1.19). Catalysed by L-serine dehydratase: PKOR_07320, PKOR_18240; threonine dehydratase: PKOR_13910.
* 3-Aminopropanal <=> beta-Alanine. 3-Aminopropanal + NAD+ + H2O <=> beta-Alanine + NADH + H+ (R00904, EC 1.2.1.3). Catalysed by aldehyde dehydrogenase (NAD+): PKOR_21585.
* 8-Amino-7-(carboxyamino)nonanoate <=> Dethiobiotin. 8-Amino-7-(carboxyamino)nonanoate + ATP <=> Dethiobiotin + ADP + Orthophosphate (R12934, EC 6.3.3.3). Catalysed by dethiobiotin synthetase: PKOR_12765.
* D-Glucose 1-phosphate <=> CDP-glucose. CTP + D-Glucose 1-phosphate <=> Diphosphate + CDP-glucose (R00956, EC 2.7.7.33). Catalysed by glucose-1-phosphate cytidylyltransferase: PKOR_13335.
* CDP-3,6-dideoxy-D-glucose <=> CDP-3,6-dideoxy-D-mannose (R04266, EC 5.1.3.10). Catalysed by CDP-paratose 2-epimerase: PKOR_00265.
* L-Histidine <=> Hercynine. L-Histidine + 3 S-Adenosyl-L-methionine + H+ <=> Hercynine + 3 S-Adenosyl-L-homocysteine (R01169, EC 2.1.1.44). Catalysed by L-histidine Nalpha-methyltransferase: PKOR_03290, PKOR_17700.
* 1D-myo-Inositol 3-phosphate <=> myo-Inositol. 1D-myo-Inositol 3-phosphate + H2O <=> myo-Inositol + Orthophosphate (R01187, EC 3.1.3.25). Catalysed by myo-inositol-1(or 4)-monophosphatase: PKOR_06160.
* N4-Acetylaminobutanal <=> 4-Acetamidobutanoate. N4-Acetylaminobutanal + NAD+ + H2O <=> 4-Acetamidobutanoate + NADH + H+ (R05050, EC 1.2.1.3). Catalysed by aldehyde dehydrogenase (NAD+): PKOR_21585.
* (S)-Malate <=> Pyruvate + CO2. (S)-Malate + NADP+ <=> Pyruvate + CO2 + NADPH + H+ (R00216, EC 1.1.1.40). Catalysed by malate dehydrogenase (oxaloacetate-decarboxylating)(NADP+): PKOR_03925.
* 2,5-Dioxopentanoate <=> 2-Oxoglutarate. 2,5-Dioxopentanoate + NADP+ + H2O <=> 2-Oxoglutarate + NADPH + H+ (R00264, EC 1.2.1.3). Catalysed by aldehyde dehydrogenase (NAD+): PKOR_21585.
* alpha-Carotene <=> Zeinoxanthin. alpha-Carotene + 2 Reduced ferredoxin + H+ + Oxygen <=> Zeinoxanthin + 2 Oxidized ferredoxin + H2O (R07530, EC 1.14.15.24). Catalysed by beta-carotene 3-hydroxylase: PKOR_22160.
* 1,6-Anhydro-N-acetyl-beta-muramate <=> N-Acetylmuramic acid 6-phosphate. ATP + 1,6-Anhydro-N-acetyl-beta-muramate + H2O <=> ADP + N-Acetylmuramic acid 6-phosphate (R12755, EC 2.7.1.170). Catalysed by anhydro-N-acetylmuramic acid kinase: PKOR_06885.
* Phenylpyruvate <=> L-Phenylalanine. L-Phenylalanine + 2-Oxoglutarate <=> Phenylpyruvate + L-Glutamate (R00694, EC 2.6.1.1, 2.6.1.9). Catalysed by aspartate aminotransferase: PKOR_05390, PKOR_10815, PKOR_17695; histidinol-phosphate aminotransferase: PKOR_19025.
* Succinate semialdehyde <=> Succinate. Succinate semialdehyde + NAD+ + H2O <=> Succinate + NADH + H+ (R00713, EC 1.2.1.16). Catalysed by succinate-semialdehyde dehydrogenase / glutarate-semialdehyde dehydrogenase: gabD.
* Succinate semialdehyde <=> Succinate. Succinate semialdehyde + NADP+ + H2O <=> Succinate + NADPH + H+ (R00714, EC 1.2.1.16, 1.2.1.79). Catalysed by succinate-semialdehyde dehydrogenase / glutarate-semialdehyde dehydrogenase: gabD.
* alpha-D-Glucose 6-phosphate <=> D-Glucose 1-phosphate. D-Glucose 1-phosphate <=> alpha-D-Glucose 6-phosphate (R00959, EC 5.4.2.2). Catalysed by phosphoglucomutase: PKOR_21700.
* Benzyl alcohol <=> Benzaldehyde. Benzyl alcohol + NAD+ <=> Benzaldehyde + NADH + H+ (R01763, EC 1.1.1.90). Catalysed by aryl-alcohol dehydrogenase: PKOR_03265.
* Pectin <=> Pectate. Pectin + n H2O <=> n Methanol + Pectate (R02362, EC 3.1.1.11). Catalysed by pectinesterase: PKOR_12140, PKOR_12160, PKOR_12215.
* L-Ornithine <=> D-Ornithine (R00672, EC 5.1.1.12). Catalysed by ornithine racemase: PKOR_17770.
* L-Glutamate 5-semialdehyde <=> L-Glutamate. L-Glutamate 5-semialdehyde + NADP+ + H2O <=> L-Glutamate + NADPH + H+ (R13148, EC 1.2.1.88). Catalysed by 1-pyrroline-5-carboxylate dehydrogenase: PKOR_03595.
* gamma-L-Glutamyl-L-cysteine <=> Glutathione. ATP + gamma-L-Glutamyl-L-cysteine + Glycine <=> ADP + Orthophosphate + Glutathione (R00497, EC 6.3.2.3). Catalysed by glutathione synthase: PKOR_06470.
* GDP-4-dehydro-6-deoxy-D-mannose <=> GDP-L-fucose. GDP-L-fucose + NADP+ <=> GDP-4-dehydro-6-deoxy-D-mannose + NADPH + H+ (R05692, EC 1.1.1.271). Catalysed by GDP-L-fucose synthase: PKOR_00680, PKOR_18860.
* UDP-alpha-D-galactose <=> UDP-alpha-D-galactofuranose (R00505, EC 5.4.99.9). Catalysed by UDP-galactopyranose mutase: PKOR_05840.
* Hexadecanoic acid <=> Palmitoyl-CoA. ATP + Hexadecanoic acid + CoA <=> AMP + Palmitoyl-CoA + Diphosphate (R01280, EC 6.2.1.3). Catalysed by long-chain-fatty-acid---CoA ligase: PKOR_04365, PKOR_14365.
* Ubiquinone + NADH + H+ => Ubiquinol + NAD+. Ubiquinone + NADH + H+ + 4 H+ <=> Ubiquinol + NAD+ + 4 H+ (R11945, EC 7.1.1.2). Catalysed by NADH-quinone oxidoreductase subunit A: PKOR_03600, PKOR_07365, PKOR_13750; NADH-quinone oxidoreductase subunit B: PKOR_03605, PKOR_13745; NADH-quinone oxidoreductase subunit C: PKOR_03610, PKOR_07375; NADH-quinone oxidoreductase subunit D: PKOR_03615, PKOR_07415; NADH-quinone oxidoreductase subunit E: PKOR_03620, PKOR_13735; NADH-quinone oxidoreductase subunit F: PKOR_03625, PKOR_13730; NADH-quinone oxidoreductase subunit G: PKOR_03630, PKOR_13725; NADH-quinone oxidoreductase subunit H: PKOR_03635, PKOR_11435, PKOR_13720; NADH-quinone oxidoreductase subunit I: PKOR_03640, PKOR_11440, PKOR_13715; NADH-quinone oxidoreductase subunit J: PKOR_03645, PKOR_13710; NADH-quinone oxidoreductase subunit K: PKOR_03655, PKOR_13705; NADH-quinone oxidoreductase subunit L: PKOR_03660, PKOR_11465, PKOR_13700; NADH-quinone oxidoreductase subunit M: PKOR_03665, PKOR_11470; NADH-quinone oxidoreductase subunit N: PKOR_03670, PKOR_11475, PKOR_13690; NADH dehydrogenase (ubiquinone) Fe-S protein 7: PKOR_07370; NAD(P)H-quinone oxidoreductase subunit 4L: PKOR_11460; NAD(P)H-quinone oxidoreductase subunit 6: PKOR_11455; NADH-quinone oxidoreductase subunit C/D: PKOR_13740.
* D-Ribose 5-phosphate <=> 5-Phospho-alpha-D-ribose 1-diphosphate. ATP + D-Ribose 5-phosphate <=> AMP + 5-Phospho-alpha-D-ribose 1-diphosphate (R01049, EC 2.7.6.1). Catalysed by ribose-phosphate pyrophosphokinase: PKOR_10420.
* 2-Oxoadipate <=> Glutaryl-CoA. 2-Oxoadipate + CoA + NAD+ <=> Glutaryl-CoA + CO2 + NADH + H+ (R01933, EC 1.2.1.-). Catalysed by dihydrolipoyl dehydrogenase: PKOR_07600, PKOR_12505, PKOR_22555; 2-oxoglutarate dehydrogenase E2 component (dihydrolipoamide succinyltransferase): PKOR_00995, PKOR_07595.
* Malonyl-[acyl-carrier protein] + Hexadecanoyl-[acp] <=> 3-Oxostearoyl-[acp]. Hexadecanoyl-[acp] + Malonyl-[acyl-carrier protein] <=> 3-Oxostearoyl-[acp] + Acyl-carrier protein + CO2 (R07762, EC 2.3.1.179). Catalysed by 3-oxoacyl-[acyl-carrier-protein] synthase II: PKOR_10540.
* 3-Oxostearoyl-[acp] <=> (3R)-3-Hydroxyoctadecanoyl-[acyl-carrier protein]. 3-Oxostearoyl-[acp] + NADPH + H+ <=> (3R)-3-Hydroxyoctadecanoyl-[acyl-carrier protein] + NADP+ (R07763, EC 1.1.1.100). Catalysed by 3-oxoacyl-[acyl-carrier protein] reductase: PKOR_07070, PKOR_12490.
* (2E)-Octadecenoyl-[acp] <=> Octadecanoyl-[acyl-carrier protein]. (2E)-Octadecenoyl-[acp] + NADH + H+ <=> Octadecanoyl-[acyl-carrier protein] + NAD+ (R07765, EC 1.3.1.9). Catalysed by enoyl-[acyl-carrier protein] reductase I: PKOR_02165.
* Links beta-Carotene and Zeaxanthin. beta-Carotene + 4 Reduced ferredoxin + 2 H+ + 2 Oxygen <=> Zeaxanthin + 4 Oxidized ferredoxin + 2 H2O (R09747, EC 1.14.15.24). Catalysed by beta-carotene 3-hydroxylase: PKOR_22160.
* Zeaxanthin <=> Adonixanthin. Zeaxanthin + 2 Reduced acceptor + 2 Oxygen <=> Adonixanthin + 2 Acceptor + 3 H2O (R07571, EC 1.14.99.64). Catalysed by beta-carotene/zeaxanthin 4-ketolase: PKOR_22120.
* Adonixanthin <=> Astaxanthin. Adonixanthin + 2 Reduced acceptor + 2 Oxygen <=> Astaxanthin + 2 Acceptor + 3 H2O (R07573, EC 1.14.99.64). Catalysed by beta-carotene/zeaxanthin 4-ketolase: PKOR_22120.
* CoA <=> Acyl-carrier protein. CoA + Apo-[acyl-carrier protein] <=> Adenosine 3',5'-bisphosphate + Acyl-carrier protein (R01625, EC 2.7.8.-). Catalysed by 4'-phosphopantetheinyl transferase: PKOR_09790.
* Acyl-carrier protein <=> Pantetheine 4'-phosphate. Acyl-carrier protein + H2O <=> Pantetheine 4'-phosphate + Apo-[acyl-carrier protein] (R01623, EC 3.1.4.14). Catalysed by acyl carrier protein phosphodiesterase: PKOR_18620.
* Hexadecanoyl-[acp] <=> Hexadecenoyl-[acyl-carrier protein]. Hexadecanoyl-[acp] + 2 Reduced ferredoxin + Oxygen + 2 H+ <=> Hexadecenoyl-[acyl-carrier protein] + 2 Oxidized ferredoxin + 2 H2O (R08161, EC 1.14.19.2). Catalysed by acyl-[acyl-carrier protein] desaturase: PKOR_03165, PKOR_10155.
* Acetoacetyl-CoA <=> Acetoacetate. Succinyl-CoA + Acetoacetate <=> Succinate + Acetoacetyl-CoA (R00410, EC 2.8.3.5). Catalysed by 3-oxoacid CoA-transferase subunit A: PKOR_16935; 3-oxoacid CoA-transferase subunit B: PKOR_16930.
* Acetoacetyl-CoA <=> (S)-3-Hydroxybutanoyl-CoA. (S)-3-Hydroxybutanoyl-CoA + NADP+ <=> Acetoacetyl-CoA + NADPH + H+ (R01976, EC 1.1.1.157). Catalysed by 3-hydroxybutyryl-CoA dehydrogenase: PKOR_05180, PKOR_06650, PKOR_14570, PKOR_16605.
* Propanoyl-CoA <=> 2-Methylacetoacetyl-CoA. Propanoyl-CoA + Acetyl-CoA <=> CoA + 2-Methylacetoacetyl-CoA (R00927, EC 2.3.1.16). Catalysed by acetyl-CoA acyltransferase: PKOR_04350.
* Fumarate <=> L-Aspartate. L-Aspartate <=> Fumarate + Ammonia (R00490, EC 4.3.1.1). Catalysed by aspartate ammonia-lyase: aspA (PKOR_07560).
* L-Glutamate <=> L-Glutamine. L-Glutamine + H2O <=> L-Glutamate + Ammonia (R00256, EC 6.3.5.5). Catalysed by carbamoyl-phosphate synthase large subunit: PKOR_04695; carbamoyl-phosphate synthase small subunit: PKOR_08610.
* 2-Oxoglutaramate <=> 2-Oxoglutarate. 2-Oxoglutaramate + H2O <=> 2-Oxoglutarate + Ammonia (R00269, EC 3.5.1.3). Catalysed by omega-amidase: PKOR_04920.
* L-Glutamate <=> D-Glutamate (R00260, EC 5.1.1.3). Catalysed by glutamate racemase: PKOR_11415.
* 2-Oxoglutarate <=> L-Glutamate. 2 L-Glutamate + NADP+ <=> L-Glutamine + 2-Oxoglutarate + NADPH + H+ (R00114, EC 1.4.1.13). Catalysed by glutamate synthase (NADPH) large chain: PKOR_14360; glutamate synthase (NADPH) small chain: gltD.
* L-Glutamate <=> (S)-1-Pyrroline-5-carboxylate. (S)-1-Pyrroline-5-carboxylate + NAD+ + 2 H2O <=> L-Glutamate + NADH + H+ (R00707, EC 1.2.1.88). Catalysed by 1-pyrroline-5-carboxylate dehydrogenase: PKOR_03595.
* 2-Oxoglutarate <=> L-Glutamate. L-Glutamate + NAD+ + H2O <=> 2-Oxoglutarate + Ammonia + NADH + H+ (R00243, EC 1.4.1.3). Catalysed by glutamate dehydrogenase (NAD(P)+): PKOR_06940, PKOR_17540.
* Glyoxylate <=> Glycolate. Glycolate + NADP+ <=> Glyoxylate + NADPH + H+ (R00465, EC 1.1.1.79). Catalysed by glyoxylate/hydroxypyruvate reductase: PKOR_20195.
* (4R)-4-Hydroxy-2-oxoglutarate <=> L-erythro-4-Hydroxyglutamate. L-erythro-4-Hydroxyglutamate + 2-Oxoglutarate <=> (4R)-4-Hydroxy-2-oxoglutarate + L-Glutamate (R05052, EC 2.6.1.1). Catalysed by aspartate aminotransferase: PKOR_05390, PKOR_10815, PKOR_17695.
* L-erythro-4-Hydroxyglutamate <=> L-1-Pyrroline-3-hydroxy-5-carboxylate. L-1-Pyrroline-3-hydroxy-5-carboxylate + NAD+ + 2 H2O <=> L-erythro-4-Hydroxyglutamate + NADH + H+ (R04444, EC 1.2.1.88). Catalysed by 1-pyrroline-5-carboxylate dehydrogenase: PKOR_03595.
* L-erythro-4-Hydroxyglutamate <=> L-1-Pyrroline-3-hydroxy-5-carboxylate. L-1-Pyrroline-3-hydroxy-5-carboxylate + NADP+ + 2 H2O <=> L-erythro-4-Hydroxyglutamate + NADPH + H+ (R04445, EC 1.2.1.88). Catalysed by 1-pyrroline-5-carboxylate dehydrogenase: PKOR_03595.
* L-erythro-4-Hydroxyglutamate <=> L-4-Hydroxyglutamate semialdehyde. L-erythro-4-Hydroxyglutamate + NADH + H+ <=> L-4-Hydroxyglutamate semialdehyde + NAD+ + H2O (R05051, EC 1.2.1.88). Catalysed by 1-pyrroline-5-carboxylate dehydrogenase: PKOR_03595.
* Hydroxypyruvate <=> 2-Hydroxy-3-oxopropanoate (R01394, EC 5.3.1.22). Catalysed by hydroxypyruvate isomerase: PKOR_01610.
* Glycine <=> L-2-Amino-3-oxobutanoic acid. Acetyl-CoA + Glycine <=> CoA + L-2-Amino-3-oxobutanoic acid (R00371, EC 2.3.1.29). Catalysed by glycine C-acetyltransferase: PKOR_05245, PKOR_19175.
* Glycine <=> L-Threonine. L-Threonine <=> Glycine + Acetaldehyde (R00751, EC 4.1.2.48). Catalysed by threonine aldolase: PKOR_16725.
* Acetate <=> Acetyl-CoA. ATP + Acetate + CoA <=> ADP + Acetyl-CoA + Orthophosphate (R00229, EC 6.2.1.13). Catalysed by acetate---CoA ligase (ADP-forming): PKOR_22560.
* Acetate <=> Acetyl adenylate. ATP + Acetate <=> Diphosphate + Acetyl adenylate (R00316, EC 6.2.1.1). Catalysed by acetyl-CoA synthetase: PKOR_09980.
* Acetyl adenylate <=> Acetyl-CoA. Acetyl adenylate + CoA <=> AMP + Acetyl-CoA (R00236, EC 6.2.1.1). Catalysed by acetyl-CoA synthetase: PKOR_09980.
* Acetaldehyde <=> Acetate. Acetaldehyde + NAD+ + H2O <=> Acetate + NADH + H+ (R00710, EC 1.2.1.3). Catalysed by aldehyde dehydrogenase (NAD+): PKOR_21585.
* Acetaldehyde <=> Acetate. Acetaldehyde + NADP+ + H2O <=> Acetate + NADPH + H+ (R00711, EC 1.2.1.-). Catalysed by aldehyde dehydrogenase: PKOR_18545.
* alpha-D-Ribose 1,2-cyclic phosphate 5-phosphate <=> D-Ribose 1,5-bisphosphate. alpha-D-Ribose 1,2-cyclic phosphate 5-phosphate + H2O <=> D-Ribose 1,5-bisphosphate (R10205, EC 3.1.4.55). Catalysed by phosphoribosyl 1,2-cyclic phosphate phosphodiesterase: PKOR_00215.
* Acetyl phosphate <=> Acetate. Acetyl phosphate + H2O <=> Acetate + Orthophosphate (R00317, EC 3.6.1.7). Catalysed by acylphosphatase: PKOR_07325.
* Pyruvate <=> Acetyl-CoA. Pyruvate + CoA + NAD+ <=> Acetyl-CoA + CO2 + NADH + H+ (R00209, EC 1.2.1.104). Catalysed by pyruvate dehydrogenase E1 component subunit alpha: PKOR_03220, PKOR_06540; pyruvate dehydrogenase E1 component subunit beta: PKOR_16810; pyruvate dehydrogenase E1 component: PKOR_22545; dihydrolipoyl dehydrogenase: PKOR_07600, PKOR_12505, PKOR_22555; pyruvate dehydrogenase E2 component (dihydrolipoyllysine-residue acetyltransferase): PKOR_21100, PKOR_22550.
* Pyruvate <=> (R)-Lactate. (R)-Lactate + NAD+ <=> Pyruvate + NADH + H+ (R00704, EC 1.1.1.28). Catalysed by D-lactate dehydrogenase: PKOR_20185.
* Pyruvate <=> L-Cysteine. L-Cysteine + H2O <=> Hydrogen sulfide + Pyruvate + Ammonia (R00782, EC 4.4.1.13). Catalysed by cysteine-S-conjugate beta-lyase: PKOR_19930.
* L-Cystine <=> Thiocysteine. L-Cystine + H2O <=> Pyruvate + Ammonia + Thiocysteine (R02408, EC 4.4.1.13). Catalysed by cysteine-S-conjugate beta-lyase: PKOR_19930.
* L-Cysteate <=> 3-Sulfopyruvate. L-Cysteate + 2-Oxoglutarate <=> 3-Sulfopyruvate + L-Glutamate (R02433, EC 2.6.1.1). Catalysed by aspartate aminotransferase: PKOR_05390, PKOR_10815, PKOR_17695.
* 3-Sulfinylpyruvate <=> 3-Sulfino-L-alanine. 3-Sulfino-L-alanine + 2-Oxoglutarate <=> 3-Sulfinylpyruvate + L-Glutamate (R02619, EC 2.6.1.1). Catalysed by aspartate aminotransferase: PKOR_05390, PKOR_10815, PKOR_17695.
* L-Cysteine + [Enzyme]-cysteine <=> [Enzyme]-S-sulfanylcysteine. [Enzyme]-cysteine + L-Cysteine <=> [Enzyme]-S-sulfanylcysteine + L-Alanine (R07460, EC 2.8.1.7). Catalysed by cysteine desulfurase: PKOR_04440, PKOR_22265.
* Mercaptopyruvate <=> L-Cysteine. L-Cysteine + 2-Oxoglutarate <=> Mercaptopyruvate + Glutamate (R00896, EC 2.6.1.1). Catalysed by aspartate aminotransferase: PKOR_05390, PKOR_10815, PKOR_17695.
* Methylglyoxal <=> Hydroxyacetone. Methylglyoxal + NADPH + H+ <=> Hydroxyacetone + NADP+ (R02528, EC 1.1.1.-). Catalysed by NADP-dependent alcohol dehydrogenase: PKOR_17355.
* Phosphoenolpyruvate <=> Pyruvate. Nucleoside triphosphate + Pyruvate <=> NDP + Phosphoenolpyruvate (R02320, EC 2.7.1.40). Catalysed by pyruvate kinase: PKOR_02735, PKOR_10525.
* 2-Oxoglutarate <=> Succinyl-CoA. 2-Oxoglutarate + CoA + NAD+ <=> Succinyl-CoA + CO2 + NADH + H+ (R08549, EC 1.2.1.105). Catalysed by 2-oxoglutarate dehydrogenase E1 component: PKOR_07590; dihydrolipoyl dehydrogenase: PKOR_07600, PKOR_12505, PKOR_22555; 2-oxoglutarate dehydrogenase E2 component (dihydrolipoamide succinyltransferase): PKOR_00995, PKOR_07595.
* (S)-Methylmalonate semialdehyde <=> Methylmalonate. (S)-Methylmalonate semialdehyde + NAD+ + H2O <=> Methylmalonate + NADH + H+ (R03869, EC 1.2.1.3). Catalysed by aldehyde dehydrogenase (NAD+): PKOR_21585.
* Phenylpyruvate <=> 2-Hydroxyphenylacetate. Phenylpyruvate + Oxygen <=> 2-Hydroxyphenylacetate + CO2 (R01372, EC 1.13.11.27). Catalysed by 4-hydroxyphenylpyruvate dioxygenase: PKOR_21695.
* 2-Phenylacetamide <=> Phenylacetic acid. 2-Phenylacetamide + H2O <=> Phenylacetic acid + Ammonia (R02540, EC 3.5.1.4). Catalysed by amidase: PKOR_19925, PKOR_21720.
* L-Phenylalanine <=> L-Tyrosine. Tetrahydrobiopterin + L-Phenylalanine + Oxygen <=> Dihydrobiopterin + L-Tyrosine + H2O (R01795, EC 1.14.16.1). Catalysed by phenylalanine-4-hydroxylase: PKOR_11380.
* Mandelonitrile <=> Prunasin. Prunasin + H2O <=> Mandelonitrile + D-Glucose (R02558, EC 3.2.1.21). Catalysed by beta-glucosidase: PKOR_12825; beta-glucosidase: PKOR_01350.
* Prunasin <=> Amygdalin. Prunasin + D-Glucose <=> Amygdalin + H2O (R02985, EC 3.2.1.21). Catalysed by beta-glucosidase: PKOR_12825; beta-glucosidase: PKOR_01350.
* Quercetin <=> Isoquercitrin. Isoquercitrin + H2O <=> Quercetin + beta-D-Glucose (R13065, EC 3.2.1.21). Catalysed by beta-glucosidase: PKOR_12825; beta-glucosidase: PKOR_01350.
* Itaconate <=> Itaconyl-CoA. ATP + Itaconate + CoA <=> ADP + Orthophosphate + Itaconyl-CoA (R02404, EC 6.2.1.5). Catalysed by succinyl-CoA synthetase alpha subunit: PKOR_02685; succinyl-CoA synthetase beta subunit: sucC.
* 2-Aminomuconate <=> gamma-Oxalocrotonate. 2-Aminomuconate + H2O <=> gamma-Oxalocrotonate + Ammonia (R03887, EC 3.5.99.5). Catalysed by 2-aminomuconate deaminase: PKOR_08740.
* Glycerone phosphate <=> Methylglyoxal. Glycerone phosphate <=> Methylglyoxal + Orthophosphate (R01016, EC 4.2.3.3). Catalysed by methylglyoxal synthase: PKOR_21645.
* GTP <=> Guanosine 3'-diphosphate 5'-triphosphate. ATP + GTP <=> AMP + Guanosine 3'-diphosphate 5'-triphosphate (R00429, EC 2.7.6.5). Catalysed by GTP diphosphokinase / guanosine-3',5'-bis(diphosphate) 3'-diphosphatase: PKOR_11140.
* Guanosine 3'-diphosphate 5'-triphosphate <=> Guanosine 3',5'-bis(diphosphate). Guanosine 3'-diphosphate 5'-triphosphate + H2O <=> Guanosine 3',5'-bis(diphosphate) + Orthophosphate (R03409, EC 3.6.1.11, 3.6.1.40). Catalysed by exopolyphosphatase / guanosine-5'-triphosphate,3'-diphosphate pyrophosphatase: PKOR_08650, PKOR_22440.
* Guanosine 3',5'-bis(diphosphate) <=> GDP. Guanosine 3',5'-bis(diphosphate) + H2O <=> GDP + Diphosphate (R00336, EC 3.1.7.2). Catalysed by GTP diphosphokinase / guanosine-3',5'-bis(diphosphate) 3'-diphosphatase: PKOR_11140.
* GDP <=> GTP. GTP + Pyruvate <=> GDP + Phosphoenolpyruvate (R00430, EC 2.7.1.40). Catalysed by pyruvate kinase: PKOR_02735, PKOR_10525.
* GTP <=> 3',5'-Cyclic GMP. GTP <=> 3',5'-Cyclic GMP + Diphosphate (R00434, EC 4.6.1.1). Catalysed by adenylate cyclase: PKOR_14305.
* Guanine <=> GMP. GMP + Diphosphate <=> Guanine + 5-Phospho-alpha-D-ribose 1-diphosphate (R01229, EC 2.4.2.8). Catalysed by hypoxanthine phosphoribosyltransferase: PKOR_02320.
* Xanthine <=> Xanthosine 5'-phosphate. Xanthosine 5'-phosphate + Diphosphate <=> Xanthine + 5-Phospho-alpha-D-ribose 1-diphosphate (R02142, EC 2.4.2.8). Catalysed by hypoxanthine phosphoribosyltransferase: PKOR_02320.
